Cardiolipin Biosynthesis CL(13:0/i-22:0/i-22:0/i-22:0) (SMP0273156)

Organism: Mus musculus
Category: Metabolite Pathway / Metabolic

Reactions among these elements
1. Dihydroxyacetone phosphate + NADH => Glycerol 3-phosphate + NAD; catalyst: Glycerol-3-phosphate dehydrogenase [NAD(+)], cytoplasmic (Gpd1)

Proteins
Glycerol-3-phosphate dehydrogenase [NAD(+)], cytoplasmic (Gpd1, P13707); Glycerol-3-phosphate dehydrogenase [NAD(+)], cytoplasmic (Gpd1, Q5DTS5); 1-Acyl-sn-glycerol-3-phosphate acyltransferase epsilon (Agpat5, Q9D1E8); 1-acyl-sn-glycerol-3-phosphate acyltransferase epsilon (Agpat5, Q8CGN6); Phosphatidate cytidylyltransferase 2 (Cds2, Q99L43); Phosphatidate cytidylyltransferase 2 (Cds2, Q6NSU1); CDP-diacylglycerol--glycerol-3-phosphate 3-phosphatidyltransferase, mitochondrial (Pgs1, Q8BHF7); CDP-diacylglycerol--glycerol-3-phosphate 3-phosphatidyltransferase, mitochondrial (Pgs1, Q8R4R7); Phosphatidylglycerophosphatase and protein-tyrosine phosphatase 1 (Ptpmt1, Q66GT5); Phosphatidylglycerophosphatase and protein-tyrosine phosphatase 1 (Ptpmt1, Q9D622); Glycerol-3-phosphate acyltransferase; Cardiolipin synthase

Genes in the diagram
Gpam, Crls1

Metabolites
CDP-DG(i-22:0/i-22:0); Coenzyme A; Cytidine monophosphate; Cytidine triphosphate; Dihydroxyacetone phosphate; Glycerol 3-phosphate; Hydrogen Ion; Isodocosanoyl-CoA; NAD; NADH; PG(16:0/16:0); Phosphate; Pyrophosphate; Tridecanoyl-CoA; Water

Description
Cardiolipin (CL) is an important component of the inner mitochondrial membrane where it constitutes about 20% of the total lipid composition. It is essential for the optimal function of numerous enzymes that are involved in mitochondrial energy metabolism (Wikipedia). Cardiolipin biosynthesis occurs mainly in the mitochondria, but there also exists an alternative synthesis route for CDP-diacylglycerol that takes place in the endoplasmic reticulum. This second route may supplement this pathway. All membrane-localized enzymes are coloured dark green in the image. First, dihydroxyacetone phosphate (or glycerone phosphate) from glycolysis is used by the cytosolic enzyme glycerol-3-phosphate dehydrogenase [NAD(+)] to synthesize sn-glycerol 3-phosphate. Second, the mitochondrial outer membrane enzyme glycerol-3-phosphate acyltransferase esterifies an acyl-group to the sn-1 position of sn-glycerol 3-phosphate to form 1-acyl-sn-glycerol 3-phosphate (lysophosphatidic acid or LPA). Third, the enzyme 1-acyl-sn-glycerol-3-phosphate acyltransferase converts LPA into phosphatidic acid (PA or 1,2-diacyl-sn-glycerol 3-phosphate) by esterifying an acyl-group to the sn-2 position of the glycerol backbone. PA is then transferred to the inner mitochondrial membrane to continue cardiolipin synthesis. Fourth, magnesium-dependent phosphatidate cytidylyltransferase catalyzes the conversion of PA into CDP-diacylglycerol. Fifth, CDP-diacylglycerol--glycerol-3-phosphate 3-phosphatidyltransferase synthesizes phosphatidylglycerophosphate (PGP). Sixth, phosphatidylglycerophosphatase and protein-tyrosine phosphatase dephosphorylates PGP to form phosphatidylglycerol (PG). Last, cardiolipin synthase catalyzes the synthesis of cardiolipin by transferring a phosphatidyl group from a second CDP-diacylglycerol to PG. It requires a divalent metal cation cofactor.

References
PMID 3027100, PMID 3755721, PMID 3015943, PMID 1721057, PMID 16682971, PMID 16141072